One subsystem of Model Exported from COBRA Toolbox (emilpaulitz/PCM), a genome-scale metabolic model of Arabidopsis thaliana: 7 reactions and 26 genes.

1. 2-phospho-D-glycerate hydro-lyase (phosphoenolpyruvate-forming), EC 4.2.1.11
   2-Phosphoglycerate <=> H2O, water + Phosphoenolpyruvate  (chloroplast)
   Genes: HHK36_007028 or lcl_JABCRI010000004.1_prot_KAF8407890.1_1103
   Rhea 10164, 10165; KEGG R00658; MetaNetX MNXR97932

2. RuBisCO, EC 4.1.1.39
   H2O, water + CO2, carbon dioxide + Ribulose 1,5-bisphosphate => 2 H+, proton + 2 3-Phosphoglycerate + rubisco carboxylation/oxygenation constraint  (chloroplast)
   Genes: ((lcl_JABCRI010000021.1_prot_KAF8380768.1_901 or rbcL) and RBCS1A) or ((lcl_JABCRI010000021.1_prot_KAF8380768.1_901 or rbcL) and RBCS3B) or ((lcl_JABCRI010000021.1_prot_KAF8380768.1_901 or rbcL) and RBCS2B) or ((lcl_JABCRI010000021.1_prot_KAF8380768.1_901 or rbcL) and RBCS1B)
   Rhea 23124, 23125; KEGG R00024; MetaNetX MNXR191185

3. D-Fructose 6-phosphate:D-glyceraldehyde-3-phosphate glycolaldehyde transferase, EC 2.2.1.1
   D-Fructose 6-phosphate + Glyceraldehyde 3-phosphate <=> 2 H+, proton + Xylulose 5-phosphate + Erythrose 4-phosphate  (chloroplast)
   Genes: HHK36_001003 or HHK36_028729 or lcl_JABCRI010000001.1_prot_KAF8413029.1_982 or lcl_JABCRI010000021.1_prot_KAF8380447.1_580 or lcl_JABCRI010000022.1_prot_KAF8379296.1_369
   Rhea 27626, 27627; KEGG R01067; MetaNetX MNXR106812

4. sedoheptulose-7-phosphate:D-glyceraldehyde-3-phosphate glyceronetransferase, EC 2.2.1.2
   2 H+, proton + Glyceraldehyde 3-phosphate + Sedoheptulose 7-phosphate <=> D-Fructose 6-phosphate + Erythrose 4-phosphate  (chloroplast)
   Genes: HHK36_007670 or HHK36_015960
   Rhea 17053, 17054; KEGG R08575; MetaNetX MNXR112107

5. Pyr kinase, EC 2.7.1.40
   Adenosine 5-diphosphate + Phosphoenolpyruvate + H+, proton => Adenosine 5-triphosphate + Pyruvate  (chloroplast)
   Genes: (PKp3 and PKP-ALPHA) or (PKP-ALPHA and lcl_JABCRI010000022.1_prot_KAF8379116.1_189)
   Rhea 18157, 18158; KEGG R00200; MetaNetX MNXR103371

6. Ru5P kinase, EC 2.7.1.19
   Adenosine 5-triphosphate + Ribulose 5-phosphate => Adenosine 5-diphosphate + H+, proton + Ribulose 1,5-bisphosphate  (chloroplast)
   Genes: HHK36_000869 or HHK36_024178 or HHK36_028246 or lcl_JABCRI010000001.1_prot_KAF8412897.1_850 or lcl_JABCRI010000021.1_prot_KAF8380756.1_889
   Rhea 19365, 19366; KEGG R01523; MetaNetX MNXR191166

7. D-Ribulose-5-phosphate 3-epimerase, EC 5.1.3.1
   Ribulose 5-phosphate <=> Xylulose 5-phosphate  (chloroplast)
   Genes: HHK36_024680 or HHK36_030061 or lcl_JABCRI010000023.1_prot_KAF8378712.1_728
   Rhea 13677, 13678; KEGG R01529; MetaNetX MNXR104083

Genes: HHK36_007028, lcl_JABCRI010000004.1_prot_KAF8407890.1_1103, HHK36_001003, HHK36_028729, lcl_JABCRI010000001.1_prot_KAF8413029.1_982, lcl_JABCRI010000021.1_prot_KAF8380447.1_580, lcl_JABCRI010000022.1_prot_KAF8379296.1_369, HHK36_024680, HHK36_030061, lcl_JABCRI010000023.1_prot_KAF8378712.1_728, HHK36_007670, HHK36_015960, PKp3, PKP-ALPHA, lcl_JABCRI010000022.1_prot_KAF8379116.1_189, lcl_JABCRI010000021.1_prot_KAF8380768.1_901, rbcL, RBCS1A, RBCS3B, RBCS2B, RBCS1B, HHK36_000869, HHK36_024178, HHK36_028246, lcl_JABCRI010000001.1_prot_KAF8412897.1_850, lcl_JABCRI010000021.1_prot_KAF8380756.1_889

Subsystem: MetaCyc:Rubisco shunt